One subsystem of 138677.3 (emmamglass/Bacterial_Pathogens_GENRE_Database), a genome-scale metabolic model of Chlamydia pneumoniae J138: 5 reactions and 5 genes.
The model file names no subsystems; reactions are grouped by the subsystem or pathway that their identifiers have in BiGG, VMH, KEGG or MetaCyc, so a group may be only a fragment of its pathway.
The model names genes by KEGG entries, such as cpn:CPn0607. These are probably homologs, not this organism's own genes.

- Glucose-1-phosphate + ATP → PPi + ADPglucose in the cytosol. Adenosine Diphosphate Glucose Pyrophosphorylase (EC 2.7.7.27), encoded by cpn:CPn0607.
- beta-D-Glucose 1-phosphate ⇌ beta-D-Glucose 6-phosphate in the cytosol. beta-D-Glucose 1-phosphate 1,6-phosphomutase (EC 5.4.2.6), encoded by pcu:PC_RS01605.
- Maltose ⇌ D-Glucose + Amylose in the cytosol. Glycoside Hydrolase Family 77 Protein, Located In Cytosol (EC 2.4.1.25), encoded by cpn:CPn0326.
- Glucose-1-phosphate + Amylose ⇌ Phosphate + Starch in the cytosol. 1,4-alpha-D-Glucan:orthophosphate alpha-D-glucosyltransferase (EC 2.4.1.1), encoded by cpn:CPn0326 or cpn:CPn0307.
- Starch + H2O ⇌ TRHL in the cytosol. R09995, encoded by cpn:CPn0388.

Genes: cpn:CPn0607, pcu:PC_RS01605, cpn:CPn0388, cpn:CPn0326, cpn:CPn0307

Subsystem: Starch and sucrose metabolism